heterolactic fermentation in Treponema bryantii NK4A124
Subsystem of Treponema_bryantii_NK4A124_[TrebryNK4A124_FD]-draft (thh32/MiMiC2), a genome-scale metabolic model of Treponema bryantii NK4A124. It holds 9 reactions and 7 genes.

reaction | equation | compartment | EC | gene rule | PMID
rxn00173_c0: acetyl-CoA:phosphate acetyltransferase | Phosphate + Acetyl-CoA <=> CoA + Acetylphosphate | cytosol | 2.3.1.8 | scaffold00004_87368_88399 | -
rxn00459_c0: 2-phospho-D-glycerate hydro-lyase (phosphoenolpyruvate-forming) | 2-Phospho-D-glycerate <=> H2O + Phosphoenolpyruvate | cytosol | 4.2.1.11 | scaffold00012_70350_69061 | -
rxn00499_c0: (S)-Lactate:NAD+ oxidoreductase | NAD + L-Lactate <=> H+ + NADH + Pyruvate | cytosol | 1.1.1.27 | scaffold00003_82574_83512 | -
rxn00781_c0: D-Glyceraldehyde-3-phosphate:NAD+ oxidoreductase(phosphorylating) | Phosphate + NAD + Glyceraldehyde3-phosphate <=> H+ + NADH + 1,3-Bisphospho-D-glycerate | cytosol | 1.2.1.12 | scaffold00002_255047_256060 | -
rxn01100_c0: ATP:3-phospho-D-glycerate 1-phosphotransferase | ATP + 3-Phosphoglycerate <=> ADP + 1,3-Bisphospho-D-glycerate | cytosol | 2.7.2.3 | scaffold00002_264645_265892 | -
rxn01104_c0: 2,3-bisphospho-D-glycerate 2-phosphohydrolase | H2O + DPG => 2 H+ + Phosphate + 3-Phosphoglycerate | cytosol | 5.4.2.11, 3.1.3.13 | scaffold00012_67780_67037 | -
rxn01106_c0: 2-Phospho-D-glycerate 2,3-phosphomutase | 2-Phospho-D-glycerate <=> 3-Phosphoglycerate | cytosol | 5.4.2.12 | scaffold00012_67780_67037 or scaffold00017_17117_18718 | -
rxn02228_c0: 3-Mercaptolactate:NAD+ oxidoreductase | NAD + 3-Mercaptolactate <=> H+ + NADH + Mercaptopyruvate | cytosol | 1.1.1.27 | scaffold00003_82574_83512 | -
rxn02936_c0: 3-Phospho-D-erythronate hydro-lyase | 3-Phospho-D-erythronate <=> H2O + Phosphoenol-4-deoxy-3-tetrulosonate | cytosol | 4.2.1.11 | scaffold00012_70350_69061 | -